# Cardiolipin Biosynthesis CL(18:1(9Z)/18:1(9Z)/18:3(6Z,9Z,12Z)/20:5(5Z,8Z,11Z,14Z,17Z)) (SMP0084782, PW085800)

Organism: Caenorhabditis elegans
Category: Metabolic

## Steps
1. NADH + Dihydroxyacetone phosphate + Hydrogen Ion => NAD + Glycerol 3-phosphate; catalyst: Glycerol-3-phosphate dehydrogenase [NAD(+)], cytoplasmic (gpdh-2)
2. Oleoyl-CoA + Glycerol 3-phosphate => Coenzyme A + LPA(18:1(9Z)/0:0); catalyst: Probable glycerol-3-phosphate acyltransferase, mitochondrial (acl-6)
3. LPA(18:1(9Z)/0:0) + Oleoyl-CoA => Coenzyme A + PA(18:1(9Z)/18:1(9Z)); catalyst: Putative 1-acyl-sn-glycerol-3-phosphate acyltransferase acl-1 (acl-1)
4. Transport: PA(18:1(9Z)/18:1(9Z)) [Mitochondrial Outer Membrane] => PA(18:1(9Z)/18:1(9Z)) [Mitochondrial Inner Membrane]
5. Cytidine triphosphate + PA(18:1(9Z)/18:1(9Z)) => CDP-DG(18:1(9Z)/18:1(9Z)) + Pyrophosphate; catalyst: Phosphatidate cytidylyltransferase (cdgs-1); EC 2.7.7.41
6. CDP-DG(18:1(9Z)/18:1(9Z)) + Glycerol 3-phosphate => Cytidine monophosphate + PGP(18:1(9Z)/18:1(9Z)); catalyst: CDP-diacylglycerol--glycerol-3-phosphate 3-phosphatidyltransferase (pgs-1); EC 2.7.8.5
7. Water + PGP(18:1(9Z)/18:1(9Z)) => PG(18:1(9Z)/18:1(9Z)) + Phosphate; catalyst: Uncharacterized protein (F13D11.3)
8. PG(18:1(9Z)/18:1(9Z)) + CDP-DG(18:3(6Z,9Z,12Z)/20:5(5Z,8Z,11Z,14Z,17Z)) => Cytidine monophosphate + CL(18:1(9Z)/18:1(9Z)/18:3(6Z,9Z,12Z)/20:5(5Z,8Z,11Z,14Z,17Z)); catalyst: Probable cardiolipin synthase (CMP-forming) (crls-1)

## Linked pathways
Glycolysis via Dihydroxyacetone phosphate

## Proteins
Probable glycerol-3-phosphate dehydrogenase 2 (gpdh-2, P34517); Probable cardiolipin synthase (CMP-forming) (crls-1, O01916); Uncharacterized protein (F13D11.3, Q19388); CDP-diacylglycerol--glycerol-3-phosphate 3-phosphatidyltransferase (pgs-1, Q9BL79); Phosphatidate cytidylyltransferase (cdgs-1, P53439); Putative 1-acyl-sn-glycerol-3-phosphate acyltransferase acl-1 (acl-1, Q93841); Probable glycerol-3-phosphate acyltransferase, mitochondrial (acl-6, Q22949)

## Metabolites
CDP-DG(18:1(9Z)/18:1(9Z)); CDP-DG(18:3(6Z,9Z,12Z)/20:5(5Z,8Z,11Z,14Z,17Z)); CL(18:1(9Z)/18:1(9Z)/18:3(6Z,9Z,12Z)/20:5(5Z,8Z,11Z,14Z,17Z)); Coenzyme A; Cytidine monophosphate; Cytidine triphosphate; Dihydroxyacetone phosphate; Glycerol 3-phosphate; Hydrogen Ion; LPA(18:1(9Z)/0:0); NAD; NADH; Oleoyl-CoA; PA(18:1(9Z)/18:1(9Z)); PG(18:1(9Z)/18:1(9Z)); PGP(18:1(9Z)/18:1(9Z)); Phosphate; Pyrophosphate; Water

## Description
Cardiolipin (CL) is an important component of the inner mitochondrial membrane where it constitutes about 20% of the total lipid composition. It is essential for the optimal function of numerous enzymes that are involved in mitochondrial energy metabolism (Wikipedia). Cardiolipin biosynthesis occurs mainly in the mitochondria, but there also exists an alternative synthesis route for CDP-diacylglycerol that takes place in the endoplasmic reticulum. This second route may supplement this pathway. All membrane-localized enzymes are coloured dark green in the image. First, dihydroxyacetone phosphate (or glycerone phosphate) from glycolysis is used by the cytosolic enzyme glycerol-3-phosphate dehydrogenase [NAD(+)] to synthesize sn-glycerol 3-phosphate. Second, the mitochondrial outer membrane enzyme glycerol-3-phosphate acyltransferase esterifies an acyl-group to the sn-1 position of sn-glycerol 3-phosphate to form 1-acyl-sn-glycerol 3-phosphate (lysophosphatidic acid or LPA). Third, the enzyme 1-acyl-sn-glycerol-3-phosphate acyltransferase converts LPA into phosphatidic acid (PA or 1,2-diacyl-sn-glycerol 3-phosphate) by esterifying an acyl-group to the sn-2 position of the glycerol backbone. PA is then transferred to the inner mitochondrial membrane to continue cardiolipin synthesis. Fourth, magnesium-dependent phosphatidate cytidylyltransferase catalyzes the conversion of PA into CDP-diacylglycerol. Fifth, CDP-diacylglycerol--glycerol-3-phosphate 3-phosphatidyltransferase synthesizes phosphatidylglycerophosphate (PGP). Sixth, phosphatidylglycerophosphatase and protein-tyrosine phosphatase dephosphorylates PGP to form phosphatidylglycerol (PG). Last, cardiolipin synthase catalyzes the synthesis of cardiolipin by transferring a phosphatidyl group from a second CDP-diacylglycerol to PG.